Pathway: Teichoic acid biosynthesis - Endozoicomonas sp. GU-1
KEGG pathway eng00552
Organism: Endozoicomonas sp. GU-1 (Prokaryotes > Bacteria > other Gammaproteobacteria > Endozoicomonas)
Genes are placed on KEGG's reference pathway by orthology. The organism may not use every step.
Only part of this genome's gene assignments is listed here.
Class: Metabolism > Glycan biosynthesis and metabolism

Teichoic acids (TAs) are a class of cell surface glycopolymers found in the cell wall of Gram-positive bacteria. They are anionic polymers consisting of glycerol phosphate (GroP) or ribitol phosphate (RboP) repeat units linked by phosphodiester bonds. There are two types of teichoic acids: wall teichoic acid (WTA), which is attached to peptidoglycan by a disaccharide linkage unit, and lipoteichoic acid (LTA), which is attached to the plasma membrane by the Glc-DAG anchor. The repat units of both WTA and LTA may further be modified by glycosyl residues and/or D-alanine esters, generating structural variations.

## Reactions
- di-trans,poly-cis-Undecaprenyl diphosphate => di-trans,poly-cis-Undecaprenyl phosphate. di-trans,poly-cis-Undecaprenyl diphosphate + H2O <=> di-trans,poly-cis-Undecaprenyl phosphate + Orthophosphate (R05627, EC 3.6.1.27). Catalysed by undecaprenyl-diphosphatase: O2T12_20400.
- UDP-N-acetyl-alpha-D-glucosamine => UDP-2-acetamido-4-dehydro-2,6-dideoxyglucose. UDP-N-acetyl-alpha-D-glucosamine <=> UDP-2-acetamido-4-dehydro-2,6-dideoxyglucose + H2O (R10266, EC 4.2.1.135). Catalysed by UDP-N-acetylglucosamine 4,6-dehydratase: O2T12_14780.
